One subsystem of KBase model GCF_000196315.1, a genome-scale metabolic model of Croceibacter atlanticus HTCC2559: 22 reactions and 11 genes.
The model file names no subsystems; reactions are grouped by the subsystem or pathway that their identifiers have in BiGG, VMH, KEGG or MetaCyc, so a group may be only a fragment of its pathway.

1. Uroporphyrinogen I carboxy-lyase, EC 4.1.1.37
   4 H+ + UroporphyrinogenI ⇌ 4 CO2 + CoproporphyrinogenI  (cytosol)
   Genes: hemE

2. 5-aminolevulinate hydro-lyase (adding 5-aminolevulinate and cyclizing; porphobilinogen-forming), EC 4.2.1.24
   2 5-Aminolevulinate → 2 H2O + H+ + Porphobilinogen  (cytosol)
   Genes: hemB

3. porphobilinogen:(4-[2-carboxyethyl]-3-[carboxymethyl]pyrrol-2-yl)methyltransferase (hydrolysing), EC 2.5.1.61, 4.3.1.8
   H2O + 4 Porphobilinogen → 4 NH3 + Hydroxymethylbilane  (cytosol)
   Genes: hemC

4. Hydroxymethylbilane hydro-lyase(cyclizing), EC 4.2.1.75
   Hydroxymethylbilane → H2O + UroporphyrinogenIII  (cytosol)

5. Uroporphyrinogen-III carboxy-lyase, EC 4.1.1.37
   4 H+ + UroporphyrinogenIII ⇌ 4 CO2 + CoproporphyrinogenIII  (cytosol)
   Genes: hemE

6. Coproporphyrinogen:oxygen oxidoreductase(decarboxylating), EC 1.3.3.3
   O2 + 2 H+ + CoproporphyrinogenIII ⇌ 2 H2O + 2 CO2 + ProtoporphyrinogenIX  (cytosol)
   Genes: hemW or hemF

7. Protoporphyrinogen-IX:oxygen oxidoreductase, EC 1.3.3.4
   3 O2 + 2 ProtoporphyrinogenIX → 6 H2O + 2 Protoporphyrin  (cytosol)

8. protoheme ferro-lyase (protoporphyrin-forming), EC 4.99.1.1
   Protoporphyrin + Fe2+ ⇌ Heme + 2 H+  (cytosol)
   Genes: hemH

9. protoheme IX farnesyltransferase, EC 2.5.1.-
   H2O + Heme + Farnesyldiphosphate ⇌ PPi + H+ + hemeO  (cytosol)
   Genes: cyoE

10. S-Adenosyl-L-methionine:uroporphyrin-III C-methyltransferase, EC 2.1.1.107
   2 S-Adenosyl-L-methionine + UroporphyrinogenIII → 2 S-Adenosyl-homocysteine + H+ + Precorrin 2  (cytosol)

11. S-Adenosyl-L-methionine:uroporphyrin-III C-methyltransferase, EC 1.3.1.76
   NAD + Precorrin 2 → NADH + 2 H+ + Sirohydrochlorin  (cytosol)

12. S-Adenosyl-L-methionine:uroporphyrin-III C-methyltransferase, EC 4.99.1.4
   Sirohydrochlorin + Fe2+ → 2 H+ + Siroheme  (cytosol)

13. (S)-4-Amino-5-oxopentanoate 4,5-aminomutase, EC 5.4.3.8
   5-Aminolevulinate ⇌ L-Glutamate1-semialdehyde  (cytosol)
   Genes: hemL

14. L-glutamate-semialdehyde: NADP+ oxidoreductase(L-glutamyl-tRNA(Glu)-forming), EC 1.2.1.70
   NADPH + H+ + L-Glutamyl-tRNA-Glu ⇌ NADP + L-Glutamate1-semialdehyde + tRNA-Glu  (cytosol)
   Genes: hemA

15. L-Glutamate:tRNA(Glu) ligase (AMP-forming), EC 6.1.1.17, 6.1.1.24
   ATP + L-Glutamate + tRNA-Glu → PPi + AMP + H+ + L-Glutamyl-tRNA-Glu  (cytosol)
   Genes: gltX

16. Fe(II):oxygen oxidoreductase, EC 1.16.3.1
   O2 + 4 H+ + 4 Fe2+ ⇌ 2 H2O + 4 fe3  (cytosol)
   Genes: CA2559_RS13000

17. Nicotinate-nucleotide:dimethylbenzimidazole phospho-D-ribosyltransferase, EC 2.4.2.21
   Nicotinate ribonucleotide + Dimethylbenzimidazole → H+ + Niacin + alpha-Ribazole 5'-phosphate  (cytosol)

18. alpha-ribazole 5-phosphate phosphatase, EC 3.1.3.73
   H2O + alpha-Ribazole 5'-phosphate → Phosphate + alpha-Ribazole  (cytosol)

19. Adenosylcobalamin 5'-phosphate synthase, EC 2.7.8.26
   alpha-Ribazole + Adenosylcobinamide-GDP → H+ + GMP + Calomide  (cytosol)

20. ATP:cobinamide Cobeta-adenosyltransferase, EC 2.5.1.17
   ATP + H+ + Cobinamide → Triphosphate + Adenosyl cobinamide  (cytosol)

21. Adenosyl cobinamide kinase, EC 2.7.1.156
   ATP + Adenosyl cobinamide → ADP + H+ + Adenosyl cobinamide phosphate  (cytosol)

22. Adenosyl cobinamide phosphate guanyltransferase, EC 2.7.7.62
   GTP + Adenosyl cobinamide phosphate → PPi + H+ + Adenosylcobinamide-GDP  (cytosol)

Genes: hemE, hemC, gltX, hemB, hemL, cyoE, hemW, hemF, CA2559_RS13000, hemA, hemH

Subsystem: Porphyrin and chlorophyll metabolism